A KEGG organism pathway
Organism: Campylobacter jejuni 4031 (Prokaryotes > Bacteria > Campylobacterota > Campylobacter)
Projected from a reference pathway through KEGG orthologs, so not all of it need apply to this organism.
Only part of this genome's gene assignments is listed here.

Reaction sequence 1:
1. L-Serine => O-Acetyl-L-serine. L-Serine + Acetyl-CoA <=> O-Acetyl-L-serine + CoA (R00586, EC 2.3.1.30). Catalysed by serine O-acetyltransferase: BN867_07640.
2. O-Acetyl-L-serine + Hydrogen sulfide => L-Cysteine. O-Acetyl-L-serine + Hydrogen sulfide <=> L-Cysteine + Acetate (R00897, EC 2.5.1.47). Catalysed by cysteine synthase: BN867_08980.

Further reactions:
* Sulfate <=> Adenylyl sulfate. ATP + Sulfate <=> Diphosphate + Adenylyl sulfate (R00529, EC 2.7.7.4). Catalysed by sulfate adenylyltransferase: BN867_13970, BN867_15780.
* Thiosulfate => Tetrathionate. 2 Thiosulfate + 2 Ferricytochrome c <=> Tetrathionate + 2 Ferrocytochrome c (R00029, EC 1.8.2.2). Catalysed by thiosulfate dehydrogenase: BN867_08640.
* 3'-Phosphoadenylyl sulfate => Adenylyl sulfate. 3'-Phosphoadenylyl sulfate + H2O <=> Adenylyl sulfate + Orthophosphate (R00508, EC 3.1.3.7). Catalysed by 3'(2'), 5'-bisphosphate nucleotidase: BN867_16460.
* Dimethyl sulfoxide => Dimethyl sulfide. Dimethyl sulfide + Menaquinone + H2O <=> Dimethyl sulfoxide + Menaquinol (R09501, EC 1.8.5.3). Catalysed by anaerobic dimethyl sulfoxide reductase subunit A: BN867_15510; anaerobic dimethyl sulfoxide reductase subunit B: BN867_15520.

This pathway is Sulfur metabolism - Campylobacter jejuni 4031.
KEGG pathway cjx00920
Class: Metabolism > Energy metabolism

Modules complete in this genome:
* Cysteine biosynthesis, serine => cysteine (M00021)
